De Novo Triacylglycerol Biosynthesis TG(14:1(9Z)/18:1(11Z)/18:1(11Z)) (SMP0064467, PW065477)

Organism: Mus musculus
Category: Metabolic

Summary
A triglyceride (TG, triacylglycerol, TAG, or triacylglyceride) is an ester derived from glycerol and three fatty acids. Triglycerides are the main constituents of body fat in humans and other animals, as well as vegetable fat. They are also present in the blood to enable the bidirectional transference of adipose fat and blood glucose from the liver, and are a major component of human skin oils (Wikipedia). De novo biosynthesis of triglycerides is also known as the phosphatidic acid pathway, and it is mainly associated with the liver and adipose tissue. All membrane-localized enzymes are coloured dark green in the image. First, dihydroxyacetone phosphate (or glycerone phosphate) from glycolysis is used by the cytosolic enzyme glycerol-3-phosphate dehydrogenase [NAD(+)] to synthesize sn-glycerol 3-phosphate. Second, the mitochondrial outer membrane enzyme glycerol-3-phosphate acyltransferase esterifies an acyl-group to the sn-1 position of sn-glycerol 3-phosphate to form 1-acyl-sn-glycerol 3-phosphate (lysophosphatidic acid or LPA). The next three steps are localized to the endoplasmic reticulum membrane. The enzyme 1-acyl-sn-glycerol-3-phosphate acyltransferase converts LPA into phosphatidic acid (1,2-diacyl-sn-glycerol 3-phosphate) by esterifying an acyl-group to the sn-2 position of the glycerol backbone. Next, magnesium-dependent phosphatidate phosphatase catalyzes the conversion of phosphatidic acid into diacylglycerol. Last, the enzyme diacylglycerol O-acyltransferase synthesizes triacylglycerol from diacylglycerol and a fatty acyl-CoA.

Proteins
Diacylglycerol O-acyltransferase 1 (Dgat1, Q9Z2A7); Glycerol-3-phosphate acyltransferase 1, mitochondrial (Gpam, Q61586); Phosphatidate phosphatase LPIN1 (Lpin1, Q91ZP3); 1-acyl-sn-glycerol-3-phosphate acyltransferase beta (Agpat2, Q8K3K7); Glycerol-3-phosphate dehydrogenase [NAD(+)], cytoplasmic (Gpd1, P13707)

Metabolites
Coenzyme A; DG(14:1(9Z)/18:1(11Z)/0:0); Dihydroxyacetone phosphate; Glycerol 3-phosphate; Hydrogen Ion; LPA(14:1(9Z)/0:0); Myristoleoyl-CoA; NAD; NADH; PA(14:1(9Z)/18:1(11Z)); Phosphate; TG(14:1(9Z)/18:1(11Z)/18:1(11Z)); Water; cis-Vaccenoyl-CoA

Steps
1. NADH + Dihydroxyacetone phosphate + Hydrogen Ion => NAD + Glycerol 3-phosphate; catalysed by Glycerol-3-phosphate dehydrogenase [NAD(+)], cytoplasmic (Gpd1)
2. Myristoleoyl-CoA + Glycerol 3-phosphate => Coenzyme A + LPA(14:1(9Z)/0:0); catalysed by Glycerol-3-phosphate acyltransferase 1, mitochondrial (Gpam)
3. Transport: LPA(14:1(9Z)/0:0) [Mitochondrial Outer Membrane] => LPA(14:1(9Z)/0:0) [Endoplasmic Reticulum Membrane]
4. LPA(14:1(9Z)/0:0) + cis-Vaccenoyl-CoA => Coenzyme A + PA(14:1(9Z)/18:1(11Z)); catalysed by 1-acyl-sn-glycerol-3-phosphate acyltransferase beta (Agpat2)
5. Water + PA(14:1(9Z)/18:1(11Z)) => DG(14:1(9Z)/18:1(11Z)/0:0) + Phosphate; catalysed by Phosphatidate phosphatase LPIN1 (Lpin1)
6. DG(14:1(9Z)/18:1(11Z)/0:0) + cis-Vaccenoyl-CoA => Coenzyme A + TG(14:1(9Z)/18:1(11Z)/18:1(11Z)); catalysed by Diacylglycerol O-acyltransferase 1 (Dgat1)

Linked pathways
Glycolysis via Dihydroxyacetone phosphate